Path2Models BMID000000142447: Glycolysis / Gluconeogenesis
Organism: Chlamydia trachomatis F/SW4
27 reactions and 32 genes.
The model assigns no subsystems; reactions are grouped by the KEGG pathway of their KEGG reaction, so a group may be only a fragment of its pathway. Arrows are two-way because the pipeline did not curate directions.

- D-fructofuranose 1,6-bisphosphate(4-) ⇌ D-glyceraldehyde 3-phosphate + glycerone phosphate in the intracellular. D-fructose-1,6-bisphosphate D-glyceraldehyde-3-phosphate-lyase (glycerone-phosphate-forming) (EC 4.1.2.13), encoded by FSW4_2161 or MetaCyc_GJU4_226_MONOMER.
- H(+) + NADH(2-) + 3-phosphonato-D-glyceroyl phosphate(4-) ⇌ D-glyceraldehyde 3-phosphate + NAD(+) + phosphate in the intracellular. D-glyceraldehyde-3-phosphate:NAD+ oxidoreductase (phosphorylating) (EC 1.2.1.12, 1.2.1.13, 1.2.1.59), encoded by FSW4_5151.
- glycerone phosphate ⇌ D-glyceraldehyde 3-phosphate in the intracellular. D-glyceraldehyde-3-phosphate aldose-ketose-isomerase (EC 5.3.1.1), encoded by FSW4_3311 or MetaCyc_GJU4_346_MONOMER.
- H(+) + 3-phosphonato-D-glyceroyl phosphate(4-) + NADPH ⇌ NADP(+) + D-glyceraldehyde 3-phosphate + phosphate in the intracellular. D-glyceraldehyde-3-phosphate:NADP+ oxidoreductase (phosphorylating) (EC 1.2.1.13, 1.2.1.59), encoded by FSW4_5151 or MetaCyc_GJU4_536_MONOMER.
- H2O + NADP(+) + D-glyceraldehyde 3-phosphate ⇌ 2 H(+) + 3-phospho-D-glycerate + NADPH in the intracellular. D-glyceraldehyde 3-phosphate:NADP+ oxidoreductase (EC 1.2.1.9), encoded by MetaCyc_GJU4_536_MONOMER.
- 3-phospho-D-glycerate ⇌ 2-phospho-D-glycerate in the intracellular. 2-Phospho-D-glycerate 2,3-phosphomutase (EC 5.4.2.1, 5.4.2.4), encoded by FSW4_7341 or MetaCyc_GJU4_763_MONOMER.
- H2O + phosphoenolpyruvate ⇌ 2-phospho-D-glycerate in the intracellular. 2-phospho-D-glycerate hydro-lyase (phosphoenolpyruvate-forming) (EC 4.2.1.11), encoded by FSW4_5971 or MetaCyc_GJU4_618_MONOMER.
- 3-phosphonato-D-glyceroyl phosphate(4-) + ADP ⇌ 3-phospho-D-glycerate + ATP in the intracellular. ATP:3-phospho-D-glycerate 1-phosphotransferase (EC 2.7.2.3), encoded by FSW4_7051 or MetaCyc_GJU4_733_MONOMER.
- H(+) + NADH(2-) + Enzyme N6-(lipoyl)lysine ⇌ dihydrolipoylprotein + NAD(+) in the intracellular. enzyme N6-(dihydrolipoyl)lysine:NAD+ oxidoreductase (EC 1.8.1.4), encoded by FSW4_5671 or FSW4_0551 or FSW4_0561 or FSW4_4061 or FSW4_3451 or FSW4_2471 or FSW4_2481 or FSW4_2491.
- dihydrolipoylprotein + acetyl-CoA(4-) ⇌ CoA + [Dihydrolipoyllysine-residue acetyltransferase] S-acetyldihydrolipoyllysine in the intracellular. acetyl-CoA:enzyme N6-(dihydrolipoyl)lysine S-acetyltransferase (EC 2.3.1.12), encoded by FSW4_2491 or FSW4_2471 or FSW4_2481 or FSW4_5671.
- H(+) + [Dihydrolipoyllysine-residue acetyltransferase] S-acetyldihydrolipoyllysine + Thiamine diphosphate ⇌ 2-Hydroxyethyl-ThPP + Enzyme N6-(lipoyl)lysine in the intracellular. R03270 (EC 1.2.4.1), encoded by FSW4_2471 or FSW4_2481 or FSW4_2491 or FSW4_5671.
- H(+) + H(+) + pyruvate + Thiamine diphosphate ⇌ CO(2) + 2-Hydroxyethyl-ThPP in the intracellular. pyruvate:thiamin diphosphate acetaldehydetransferase (decarboxylating) (EC 1.2.4.1, 2.2.1.6, 4.1.1.1), encoded by FSW4_2471 or FSW4_2481 or FSW4_2491 or FSW4_5671 or MetaCyc_GJU4_259_MONOMER or MetaCyc_GJU4_260_MONOMER or MetaCyc_GJU4_261_MONOMER.
- H(+) + oxaloacetate + GTP ⇌ CO(2) + GDP(2-) + phosphoenolpyruvate in the intracellular. GTP:oxaloacetate carboxy-lyase (adding GTP;phosphoenolpyruvate-forming) (EC 4.1.1.32), encoded by FSW4_7221 or MetaCyc_GJU4_751_MONOMER.
- H(+) + CO(2) + phosphoenolpyruvate + IDP ⇌ ITP(3-) + oxaloacetate in the intracellular. ITP:oxaloacetate carboxy-lyase (adding ITP; phosphoenolpyruvate-forming) (EC 4.1.1.32, 4.1.1.49), encoded by FSW4_7221.
- CO(2) + ADP + phosphoenolpyruvate ⇌ ATP + oxaloacetate in the intracellular. ATP:oxaloacetate carboxy-lyase (transphosphorylating;phosphoenolpyruvate-forming) (EC 4.1.1.49), encoded by FSW4_7221 or MetaCyc_GJU4_751_MONOMER.
- H(+) + CO(2) + reduced ferredoxin + acetyl-CoA(4-) ⇌ CoA + oxidized ferredoxin + pyruvate in the intracellular. pyruvate:ferredoxin 2-oxidoreductase (CoA-acetylating) (EC 1.2.7.-, 1.2.7.1), encoded by FSW4_2471 or FSW4_2481 or FSW4_2491 or FSW4_5671.
- pyruvate + ATP ⇌ H(+) + ADP + phosphoenolpyruvate in the intracellular. ATP:pyruvate 2-O-phosphotransferase (EC 2.7.1.40), encoded by FSW4_3361 or FSW4_5101 or MetaCyc_GJU4_351_MONOMER.
- H(+) + NADH(2-) + pyruvate ⇌ (S)-lactate + NAD(+) in the intracellular. (S)-Lactate:NAD+ oxidoreductase (EC 1.1.1.27), no gene assigned.
- H(+) + D-fructofuranose 1,6-bisphosphate(4-) + ADP ⇌ ATP + beta-D-fructofuranose 6-phosphate(2-) in the intracellular. ATP:D-fructose-6-phosphate 1-phosphotransferase (EC 2.7.1.11), encoded by FSW4_2061.
- beta-D-fructofuranose 6-phosphate(2-) ⇌ alpha-D-glucose 6-phosphate(2-) in the intracellular. alpha-D-Glucose 6-phosphate ketol-isomerase (EC 5.3.1.9), encoded by FSW4_3831 or MetaCyc_GJU4_399_MONOMER.
- alpha-D-glucose 6-phosphate(2-) ⇌ beta-D-glucose 6-phosphate(2-) in the intracellular. alpha-D-Glucose 6-phosphate ketol-isomerase (EC 5.1.3.15, 5.3.1.9), encoded by FSW4_3831.
- beta-D-fructofuranose 6-phosphate(2-) ⇌ beta-D-glucose 6-phosphate(2-) in the intracellular. D-glucose-6-phosphate aldose-ketose-isomerase (EC 5.3.1.9), encoded by FSW4_3831 or MetaCyc_GJU4_399_MONOMER.
- H(+) + beta-D-glucose 6-phosphate(2-) + ADP ⇌ beta-D-glucose + ATP in the intracellular. ATP:beta-D-glucose 6-phosphotransferase (EC 2.7.1.1, 2.7.1.2), no gene assigned.
- beta-D-glucose ⇌ alpha-D-glucose in the intracellular. D-glucose 1-epimerase (EC 5.1.3.3), no gene assigned.
- alpha-D-glucose 6-phosphate(2-) ⇌ alpha-D-glucose 1-phosphate(2-) in the intracellular. alpha-D-Glucose 1-phosphate 1,6-phosphomutase (EC 5.4.2.10, 5.4.2.2, 5.4.2.5, 5.4.2.6, 5.4.2.8), encoded by MetaCyc_GJU4_309_MONOMER.
- H2O + D-fructofuranose 1,6-bisphosphate(4-) ⇌ beta-D-fructofuranose 6-phosphate(2-) + phosphate in the intracellular. D-Fructose-1,6-bisphosphate 1-phosphohydrolase (EC 3.1.3.11), encoded by FSW4_2061.
- H(+) + AMP + D-fructofuranose 1,6-bisphosphate(4-) ⇌ ADP + beta-D-fructofuranose 6-phosphate(2-) in the intracellular. ADP:D-fructose-6-phosphate 1-phosphotransferase (EC 2.7.1.146), encoded by FSW4_2061.